Oxidative phosphate pentose cycle in an organism or community that the file does not name
Subsystem of Model Exported from COBRA Toolbox (emilpaulitz/PCM), a genome-scale metabolic model of an organism or community that the file does not name. It holds 8 reactions and 10 genes.

- alpha-D-Glucose 6-phosphate ⇌ 2 H+, proton + beta-D-glucose 6-phosphate in the chloroplast. alpha-D-Glucose 6-phosphate ketol-isomerase (EC 5.3.1.9, 5.1.3.15), encoded by ATYo_0_4G31890. Rhea 16249, 16250; KEGG R02739; MetaNetX MNXR153713.
- ThPP, Thiamine pyrophosphate + 2 H+, proton + Xylulose 5-phosphate ⇌ Glyceraldehyde 3-phosphate + alpha,beta-Dihydroxyethyl-TPP in the chloroplast. D-xylulose-5-phosphate:thiamin diphosphate glycolaldehydetransferase; (EC 2.2.1.1), encoded by ATYo_0_2G43730 or ATYo_0_3G55460. KEGG R06861; MetaNetX MNXR110598.
- 2 H+, proton + Glyceraldehyde 3-phosphate + Sedoheptulose 7-phosphate ⇌ D-Fructose 6-phosphate + Erythrose 4-phosphate in the chloroplast. sedoheptulose-7-phosphate:D-glyceraldehyde-3-phosphate glyceronetransferase (EC 2.2.1.2), encoded by ATYo_0_5G21180. Rhea 17053, 17054; KEGG R08575; MetaNetX MNXR112107.
- alpha-D-Glucose 6-phosphate ⇌ D-Fructose 6-phosphate in the chloroplast. alpha-D-Glucose 6-phosphate ketol-isomerase (EC 5.3.1.9), encoded by ATYo_0_4G31890. Rhea 11816, 11817; KEGG R02740; MetaNetX MNXR197739.
- ThPP, Thiamine pyrophosphate + 2 H+, proton + Sedoheptulose 7-phosphate ⇌ D-Ribose 5-phosphate + alpha,beta-Dihydroxyethyl-TPP in the chloroplast. D-sedoheptulose-7-phosphate:thiamin diphosphate glycolaldehydetransferase (EC 2.2.1.1), encoded by ATYo_0_2G43730 or ATYo_0_3G55460. KEGG R06863; MetaNetX MNXR143595.
- D-Ribose 5-phosphate ⇌ Ribulose 5-phosphate in the chloroplast. D-ribose-5-phosphate aldose-ketose-isomerase (EC 5.3.1.6), encoded by ATYo_0_3G13920. KEGG R01056; MetaNetX MNXR189850.
- Ribulose 5-phosphate ⇌ Xylulose 5-phosphate in the chloroplast. D-Ribulose-5-phosphate 3-epimerase (EC 5.1.3.1), encoded by ATYo_0_5G60060. Rhea 13677, 13678; KEGG R01529; MetaNetX MNXR104083.
- NADP+ + beta-D-glucose 6-phosphate → NADPH + H+, proton + Glucono-delta-lactone-6-phosphate in the chloroplast. beta-D-glucose-6-phosphate:NADP+ 1-oxoreductase (EC 1.1.1.49), encoded by ATYo_0_1G18360 or ATYo_0_1G32760 or ATYo_0_5G20890 or ATYo_0_5G36250. KEGG R02736; MetaNetX MNXR191105.